One subsystem of AGORA2 Enterococcus faecalis SF1592, a genome-scale metabolic model of Enterococcus faecalis SF1592, version 2.01: 12 reactions and 16 genes.

1. N-Acetylglucosamine Kinase, EC 2.7.1.59
   N-acetyl-D-glucosamine + ATP -> N-acetyl-D-glucosamine 6-phosphate(2-) + ADP + proton  (cytosol)

2. N-Acetylglucosamine-6-Phosphate Deacetylase, EC 3.5.1.25
   N-acetyl-D-glucosamine 6-phosphate(2-) + Water -> Acetate + D-Glucosamine 6-phosphate  (cytosol)
   Genes: UCY_RS10890 or UCY_RS18760

3. Glucosamine-6-Phosphate Deaminase, EC 3.5.99.6
   D-Glucosamine 6-phosphate + Water -> D-Fructose 6-phosphate + Ammonium  (cytosol)
   Genes: UCY_RS06840 or UCY_RS06765

4. Glutamine-Fructose-6-Phosphate Transaminase, EC 2.6.1.16
   D-Fructose 6-phosphate + L-glutamine -> D-Glucosamine 6-phosphate + L-glutamate  (cytosol)
   Genes: 1158630.3.1988.peg

5. N-acetylmannosamine 6-phosphate epimerase, EC 5.1.3.9
   N-acetyl-D-mannosamine 6-phosphate(2-) <-> N-acetyl-D-glucosamine 6-phosphate(2-)  (cytosol)
   Genes: UCY_RS07095

6. UDP-N-Acetylglucosamine Diphosphorylase, EC 2.7.7.23
   N-Acetyl-D-glucosamine 1-phosphate + proton + UTP -> Diphosphate + UDP-N-acetyl-alpha-D-glucosamine(2-)  (cytosol)
   Genes: 1158630.3.131_5_4.peg

7. UDP-N-acetylglucosamine 2-epimerase, EC 5.1.3.14
   UDP-N-acetyl-alpha-D-glucosamine(2-) <-> UDP-N-acetyl-D-mannosamine  (cytosol)
   Genes: UCY_RS17915

8. beta-1,4-N-acetylmannosaminyltransferase, EC 2.4.1.187
   UDP-N-acetyl-D-mannosamine + Undecaprenyl diphospho N-acetyl-glucosamine <-> N-Acetyl-beta-D-mannosaminyl-1,4-N-acetyl-D- glucosaminyldiphosphoundecaprenol + proton + UDP  (cytosol)
   Genes: UCY_RS10195

9. UDP-N-acetyl-D-glucosamine 2-epimerase (Hydrolysis), EC 3.2.1.183, 5.1.3.14, 5.1.3.7
   Water + UDP-N-acetyl-alpha-D-glucosamine(2-) <-> N-acetyl-D-mannosamine + proton + UDP  (cytosol)
   Genes: UCY_RS17915

10. UDP-N-Acetylglucosamine 4-Epimerase, EC 5.1.3.7
   UDP-N-acetyl-alpha-D-glucosamine(2-) <-> UDP-N-acetyl-D-galactosamine(2-)  (cytosol)
   Genes: UCY_RS17460 or UCY_RS14700 or UCY_RS09700 or UCY_RS07605

11. UDP-N-acetylglucosamine 1-carboxyvinyltransferase (EC 2.5.1.7)
   Phosphoenolpyruvate + UDP-N-acetyl-alpha-D-glucosamine(2-) <-> hydrogenphosphate + UDP-N-acetyl-3-O-(1-carboxyvinyl)-D-glucosamine  (cytosol)
   Genes: UCY_RS10175 or UCY_RS16375

12. UDPgalactopyranose mutase, EC 5.4.99.9
   UDP-D-galactose(2-) -> UDP-D-galacto-1,4-furanose  (cytosol)
   Genes: UCY_RS15985

Genes: UCY_RS10890, UCY_RS18760, UCY_RS07095, UCY_RS06840, UCY_RS06765, 1158630.3.1988.peg, UCY_RS10195, UCY_RS17915, UCY_RS17460, UCY_RS14700, UCY_RS09700, UCY_RS07605, UCY_RS10175, UCY_RS16375, 1158630.3.131_5_4.peg, UCY_RS15985

Subsystem: Aminosugar metabolism